One subsystem of Path2Models BMID000000141738, a genome-scale metabolic model of Xanthomonas axonopodis pv. citri (strain 306): 6 reactions and 11 genes.
The model assigns no subsystems; reactions are grouped by the KEGG pathway of their KEGG reaction, so a group may be only a fragment of its pathway. Arrows are two-way because the pipeline did not curate directions.

reaction | equation | compartment | EC | gene rule | PMID
L-glutamate:NAD+ oxidoreductase (deaminating) | H2O + NAD(+) + L-glutamate <=> H(+) + NADH(2-) + NH4(+) + 2-oxoglutarate | intracellular | 1.4.1.2, 1.4.1.3, 1.4.1.4 | XAC2496 or XAC0032 or XAC0033 | -
Taurine, 2-oxoglutarate:O2 oxidoreductase (sulfite-forming) | CO(2) + ammonioacetaldehyde + succinate(2-) + HSO(3)(-) <=> 2-oxoglutarate + taurine + dioxygen | intracellular | 1.14.11.17 | XAC0830 or MetaCyc_GH55_830_MONOMER | -
(5-L-glutamyl)-peptide:taurine 5-glutamyltransferase | taurine + (5-L-Glutamyl)-peptide <=> a peptide + 5-Glutamyl-taurine | intracellular | 2.3.2.2 | XAC0305 or XAC2523 or XAC3450 | -
L-Alanine:NAD+ oxidoreductase (deaminating) | H2O + L-alanine zwitterion + NAD(+) <=> H(+) + NADH(2-) + NH4(+) + pyruvate | intracellular | 1.4.1.1 | XAC3494 | -
ATP:acetate phosphotransferase | acetyl phosphate(2-) + ADP <=> acetate + ATP | intracellular | 2.7.2.1, 2.7.2.15 | MetaCyc_GH55_1237_MONOMER | -
acetyl-CoA:phosphate acetyltransferase | CoA + acetyl phosphate(2-) <=> acetyl-CoA(4-) + phosphate | intracellular | 2.3.1.8 | MetaCyc_GH55_3470_MONOMER | -

Subsystem: Taurine and hypotaurine metabolism